AGORA2 Klebsiella pneumoniae subsp pneumoniae DSM 30104: Bile acid metabolism
Organism: Klebsiella pneumoniae subsp pneumoniae DSM 30104
3 reactions and 3 genes.
Reactions are grouped by the subsystem they have in other AGORA2 strains.

1. Glycodeoxycholate hydrolysis by bile salt hydrolase (EC 3.5.1.24), periplasmatic (GDCABSHepp)
   Glycodeoxycholic Acid + H2O -> deoxycholic acid + Glycine + H+  (periplasm)

2. rxn03289 (HC01459OR)
   3alpha,7alpha,12alpha,24-Tetrahydroxy-5beta-cholestanoyl-CoA + NAD+ <-> 3alpha,7alpha,12alpha-trihydroxy-24-oxo-5beta-cholestan-26-oyl-CoA(4-) + H+ + NADH  (cytoplasm)
   Genes: UUU_RS00830 or UUU_RS05075 or WP_032444023.1

3. Taurodeoxycholate hydrolysis by bile salt hydrolase (EC 3.5.1.24), periplasmatic (TDCABSHepp)
   H2O + Taurodeoxycholic acid -> deoxycholic acid + Taurine  (periplasm)